Cecum.out.p_ctg.gfa.seq.fa.len.linear.fa.bin.762 (ParkinsonLab/ChickenGIT_modeling): heterolactic fermentation
Organism: an organism or community that the file does not name
40 reactions and 13 genes.

1. 2-phospho-D-glycerate hydro-lyase (phosphoenolpyruvate-forming) (rxn00459_c0), EC 4.2.1.11
   2-Phospho-D-glycerate ⇌ H2O + Phosphoenolpyruvate  (cytosol)
   Genes: sequence_1_787367_788476

2. ATP:pyruvate 2-O-phosphotransferase (rxn00148_c0), EC 2.7.1.40
   H+ + ADP + Phosphoenolpyruvate → ATP + Pyruvate  (cytosol)
   Genes: sequence_1_796654_798018

3. (S)-Lactate:NAD+ oxidoreductase (rxn00499_c0), EC 1.1.1.27
   NAD + L-Lactate ⇌ H+ + Pyruvate + NADH  (cytosol)
   Genes: sequence_2_150147_151076

4. GTP:pyruvate 2-O-phosphotransferase (rxn00304_c0), EC 2.7.1.40
   H+ + Phosphoenolpyruvate + GDP → Pyruvate + GTP  (cytosol)
   Genes: sequence_1_796654_798018

5. CTP:pyruvate 2-O-phosphotransferase (rxn00411_c0), EC 2.7.1.40
   H+ + Phosphoenolpyruvate + CDP → Pyruvate + CTP  (cytosol)
   Genes: sequence_1_796654_798018

6. UTP:pyruvate 2-O-phosphotransferase (rxn00460_c0), EC 2.7.1.40
   H+ + UDP + Phosphoenolpyruvate → Pyruvate + UTP  (cytosol)
   Genes: sequence_1_796654_798018

7. ITP:pyruvate 2-O-phosphotransferase (rxn00517_c0), EC 2.7.1.40
   H+ + Phosphoenolpyruvate + IDP → Pyruvate + ITP  (cytosol)
   Genes: sequence_1_796654_798018

8. dATP:pyruvate 2-O-phosphotransferase (rxn00840_c0), EC 2.7.1.40
   H+ + Phosphoenolpyruvate + dADP → Pyruvate + dATP  (cytosol)
   Genes: sequence_1_796654_798018

9. dGTP:pyruvate 2-O-phosphotransferase (rxn01354_c0), EC 2.7.1.40
   H+ + Phosphoenolpyruvate + dGDP → Pyruvate + dGTP  (cytosol)
   Genes: sequence_1_796654_798018

10. NTP:pyruvate O2-phosphotransferase (rxn01667_c0), EC 2.7.1.40
   H+ + Phosphoenolpyruvate + NDP → Pyruvate + NTP  (cytosol)
   Genes: sequence_1_796654_798018

11. Ethanol:NAD+ oxidoreductase (rxn00543_c0), EC 1.1.1.1
   NAD + Ethanol ⇌ H+ + Acetaldehyde + NADH  (cytosol)
   Genes: sequence_1_340831_343410

12. acetaldehyde:NAD+ oxidoreductase (CoA-acetylating) (rxn00171_c0), EC 1.2.1.10
   CoA + NAD + Acetaldehyde ⇌ H+ + Acetyl-CoA + NADH  (cytosol)
   Genes: sequence_1_340861_343416

13. acetyl-CoA:phosphate acetyltransferase (rxn00173_c0), EC 2.3.1.8
   Phosphate + Acetyl-CoA ⇌ CoA + Acetylphosphate  (cytosol)
   Genes: sequence_2_723036_724025

14. D-glucose-6-phosphate aldose-ketose-isomerase (rxn00558_c0), EC 5.3.1.9
   D-glucose-6-phosphate ⇌ D-fructose-6-phosphate  (cytosol)
   Genes: sequence_2_730344_731642

15. beta-D-Glucose 6-phosphate ketol-isomerase (rxn02380_c0), EC 5.3.1.9
   beta-D-Glucose 6-phosphate ⇌ D-fructose-6-phosphate  (cytosol)
   Genes: sequence_2_730344_731642

16. Glycerol:NAD+ oxidoreductase (rxn00763_c0), EC 1.1.1.1
   NAD + Glycerol ⇌ H+ + NADH + D-Glyceraldehyde  (cytosol)
   Genes: sequence_1_340831_343410 or sequence_1_813245_814333

17. D-Glyceraldehyde-3-phosphate:NAD+ oxidoreductase(phosphorylating) (rxn00781_c0), EC 1.2.1.12
   Phosphate + NAD + Glyceraldehyde3-phosphate ⇌ H+ + NADH + 1,3-Bisphospho-D-glycerate  (cytosol)
   Genes: sequence_1_734064_735074

18. ATP:3-phospho-D-glycerate 1-phosphotransferase (rxn01100_c0), EC 2.7.2.3
   ATP + 3-Phosphoglycerate ⇌ ADP + 1,3-Bisphospho-D-glycerate  (cytosol)
   Genes: sequence_1_735224_736405

19. butanal:NAD+ oxidoreductase (CoA-acylating) (rxn00869_c0), EC 1.2.1.57
   CoA + NAD + Butanal ⇌ H+ + NADH + Butyryl-CoA  (cytosol)
   Genes: sequence_1_340822_343404

20. 2,3-bisphospho-D-glycerate 2-phosphohydrolase (rxn01104_c0), EC 5.4.2.11, 3.1.3.13
   H2O + DPG → Phosphate + 2 H+ + 3-Phosphoglycerate  (cytosol)

21. 2-Phospho-D-glycerate 2,3-phosphomutase (rxn01106_c0), EC 5.4.2.12
   2-Phospho-D-glycerate ⇌ 3-Phosphoglycerate  (cytosol)
   Genes: sequence_1_737284_738810

22. Retinol:NAD+ oxidoreductase (rxn01530_c0), EC 1.1.1.1
   NAD + Retinol ⇌ H+ + NADH + Retinal  (cytosol)
   Genes: sequence_1_340831_343410

23. Propane-1,3-diol:NAD+ 1-oxidoreductase (rxn01710_c0), EC 1.1.1.1
   H+ + NADH + Propanal ⇌ NAD + Optal  (cytosol)
   Genes: sequence_1_340831_343410 or sequence_1_749121_750272

24. Phenylethylalcohol:NAD+ oxidoreductase (rxn01902_c0), EC 1.1.1.1
   NAD + 2-phenylethanol ⇌ H+ + NADH + alpha-Tolualdehyde  (cytosol)
   Genes: sequence_1_340831_343410

25. alpha-D-Glucose 6-phosphate ketol-isomerase (rxn01977_c0), EC 5.3.1.9
   D-glucose-6-phosphate ⇌ beta-D-Glucose 6-phosphate  (cytosol)
   Genes: sequence_2_730344_731642

26. 3-Mercaptolactate:NAD+ oxidoreductase (rxn02228_c0), EC 1.1.1.27
   NAD + 3-Mercaptolactate ⇌ H+ + NADH + Mercaptopyruvate  (cytosol)
   Genes: sequence_2_150147_151076

27. 3-Phospho-D-erythronate hydro-lyase (rxn02936_c0), EC 4.2.1.11
   3-Phospho-D-erythronate ⇌ H2O + Phosphoenol-4-deoxy-3-tetrulosonate  (cytosol)
   Genes: sequence_1_787367_788476

28. 4-Hydroxyphenylethanol:NAD+ oxidoreductase (rxn02996_c0), EC 1.1.1.1
   NAD + Tyrosol ⇌ H+ + NADH + 4-Hydroxyphenylacetaldehyde  (cytosol)
   Genes: sequence_1_340831_343410

29. rxn03282 (rxn03282_c0), EC 1.1.1.1
   NAD + 5beta-Cholestane-3alpha,7alpha,26-triol ⇌ H+ + NADH + 3alpha,7alpha-Dihydroxy-5beta-cholestan-26-al  (cytosol)
   Genes: sequence_1_340831_343410

30. 3,4-Dihydroxyphenylethyleneglycol:NAD+ oxidoreductase (rxn03333_c0), EC 1.1.1.1
   NAD + 3,4-Dihydroxyphenylethyleneglycol ⇌ H+ + NADH + 3,4-Dihydroxymandelaldehyde  (cytosol)
   Genes: sequence_1_340831_343410

31. 3-Methylbutanol:NAD(P) oxidoreductase (rxn03955_c0), EC 1.1.1.1
   NAD + Isoamyl alcohol ⇌ H+ + NADH + 3-Methylbutanal  (cytosol)
   Genes: sequence_1_340831_343410

32. 1-hydroxymethylnaphthalene:NAD+ oxidoreductase (rxn04726_c0), EC 1.1.1.1
   NAD + 1-Naphthalenemethanol ⇌ H+ + NADH + 1-Naphthaldehyde  (cytosol)
   Genes: sequence_1_340831_343410

33. (2-naphthyl)methanol:NAD+ oxidoreductase (rxn04736_c0), EC 1.1.1.1
   NAD + (2-Naphthyl)methanol ⇌ H+ + NADH + 2-Naphthaldehyde  (cytosol)
   Genes: sequence_1_340831_343410

34. Trichloroethanol:NAD+ oxidoreductase (rxn04908_c0), EC 1.1.1.1
   H+ + NADH + Chloral hydrate → H2O + NAD + Trichloroethanol  (cytosol)
   Genes: sequence_1_340831_343410

35. alcophosphamide:NAD+ oxidoreductase (rxn11809_c0), EC 1.1.1.1
   H+ + NADH + Aldophosphamide ⇌ NAD + Alcophosphamide  (cytosol)
   Genes: sequence_1_340831_343410

36. 2-phenyl-1,3-propanediol monocarbamate:NAD+ oxidoreductase (rxn11834_c0), EC 1.1.1.1
   NAD + 2-Phenyl-1,3-propanediol monocarbamate ⇌ H+ + NADH + 3-Carbamoyl-2-phenylpropionaldehyde  (cytosol)
   Genes: sequence_1_340831_343410

37. 4-hydroxy-5-phenyltetrahydro-1,3-oxazin-2-one:NAD+ oxidoreductase (rxn11838_c0), EC 1.1.1.1
   NAD + 4-Hydroxy-5-phenyltetrahydro-1,3-oxazin-2-one ⇌ H+ + NADH + 5-Phenyl-1,3-oxazinane-2,4-dione  (cytosol)
   Genes: sequence_1_340831_343410

38. trans-3-Chloro-2-propene-1-ol:NAD+ oxidoreductase (rxn14054_c0), EC 1.1.1.1
   NAD + trans-3-Chloro-2-propene-1-ol ⇌ H+ + NADH + 3-Chloroallyl aldehyde  (cytosol)
   Genes: sequence_1_340831_343410

39. cis-3-Chloro-2-propene-1-ol:NAD+ oxidoreductase (rxn14089_c0), EC 1.1.1.1
   NAD + cis-3-Chloro-2-propene-1-ol ⇌ H+ + NADH + cis-3-Chloroallyl aldehyde  (cytosol)
   Genes: sequence_1_340831_343410

40. alpha-D-Glucose 6-phosphate ketol-isomerase (rxn15364_c0), EC 5.3.1.9
   6-O-phosphonato-alpha-D-glucopyranose ⇌ 6-O-phosphonato-beta-D-fructofuranose  (cytosol)
   Genes: sequence_2_730344_731642

Genes: sequence_1_796654_798018, sequence_1_340861_343416, sequence_2_723036_724025, sequence_1_787367_788476, sequence_2_150147_151076, sequence_1_340831_343410, sequence_2_730344_731642, sequence_1_813245_814333, sequence_1_734064_735074, sequence_1_340822_343404, sequence_1_735224_736405, sequence_1_737284_738810, sequence_1_749121_750272